One subsystem of iSDY_1059 (pascalaldo/bigg_models_data), a genome-scale metabolic model of an organism or community that the file does not name: 234 reactions and 22 genes (part 2 of 2).

reaction | equation | compartment | EC | gene rule | PMID
glycerol-3-phosphate acyltransferase (C16:1) | Glycerol 3-phosphate + cis-hexadec-9-enoyl-[acyl-carrier protein] (n-C16:1) → 1-hexadec-9-enoyl-sn-glycerol 3-phosphate + acyl carrier protein | cytosol | 2.3.1.15 | SDY_2056 and SDY_4533 | -
glycerol-3-phosphate acyltransferase (C18:0) | Glycerol 3-phosphate + Octadecanoyl-ACP (n-C18:0ACP) → 1-octadecanoyl-sn-glycerol 3-phosphate + acyl carrier protein | cytosol | 2.3.1.15 | SDY_2056 and SDY_4533 | -
glycerol-3-phosphate acyltransferase (C18:1) | cis-octadec-11-enoyl-[acyl-carrier protein] (n-C18:1) + Glycerol 3-phosphate → 1-octadec-11-enoyl-sn-glycerol 3-phosphate + acyl carrier protein | cytosol | 2.3.1.15 | SDY_2056 and SDY_4533 | -
Lysophospholipase L2 (2-acylglycerophosphotidate, n-C14:0) | 2-tetradecanoyl-sn-glycerol 3-phosphate + H2O → Glycerol 3-phosphate + 2 H+ + tetradecanoate (n-C14:0) | cytosol | 3.1.1.5 | SDY_3918 | -
Lysophospholipase L2 (2-acylglycerophosphotidate, n-C14:1) | H2O + 2-tetradec-7-enoyl-sn-glycerol 3-phosphate → Glycerol 3-phosphate + 2 H+ + tetradecenoate (n-C14:1) | cytosol | 3.1.1.5 | SDY_3918 | -
Lysophospholipase L2 (2-acylglycerophosphotidate, n-C16:0) | H2O + 2-hexadecanoyl-sn-glycerol 3-phosphate → Glycerol 3-phosphate + 2 H+ + Hexadecanoate (n-C16:0) | cytosol | 3.1.1.5 | SDY_3918 | -
Lysophospholipase L2 (2-acylglycerophosphotidate, n-C16:1) | 2-hexadec-9-enoyl-sn-glycerol 3-phosphate + H2O → Glycerol 3-phosphate + Hexadecenoate (n-C16:1) + 2 H+ | cytosol | - | SDY_3918 | -
Lysophospholipase L2 (2-acylglycerophosphotidate, n-C18:0) | 2-octadecanoyl-sn-glycerol 3-phosphate + H2O → octadecanoate (n-C18:0) + Glycerol 3-phosphate + 2 H+ | cytosol | 3.1.1.5 | SDY_3918 | -
Lysophospholipase L2 (2-acylglycerophosphotidate, n-C18:1) | 2-octadec-11-enoyl-sn-glycerol 3-phosphate + H2O → octadecenoate (n-C18:1) + Glycerol 3-phosphate + 2 H+ | cytosol | - | SDY_3918 | -
Lysophospholipase L2 (2-acylglycerophosphoethanolamine, n-C12:0) | H2O + 2-Acyl-sn-glycero-3-phosphoethanolamine (n-C12:0) → H+ + sn-Glycero-3-phosphoethanolamine + Dodecanoate (n-C12:0) | cytosol | - | SDY_3918 | -
Lysophospholipase L2 (2-acylglycerophosphoethanolamine, n-C14:0) | 2-Acyl-sn-glycero-3-phosphoethanolamine (n-C14:0) + H2O → H+ + tetradecanoate (n-C14:0) + sn-Glycero-3-phosphoethanolamine | cytosol | - | SDY_3918 | -
Lysophospholipase L2 (2-acylglycerophosphoethanolamine, n-C14:1) | 2-Acyl-sn-glycero-3-phosphoethanolamine (n-C14:1) + H2O → H+ + sn-Glycero-3-phosphoethanolamine + tetradecenoate (n-C14:1) | cytosol | - | SDY_3918 | -
Lysophospholipase L2 (2-acylglycerophosphoethanolamine, n-C16:0) | H2O + 2-Acyl-sn-glycero-3-phosphoethanolamine (n-C16:0) → H+ + sn-Glycero-3-phosphoethanolamine + Hexadecanoate (n-C16:0) | cytosol | 3.1.1.5 | SDY_3918 | -
Lysophospholipase L2 (2-acylglycerophosphoethanolamine, n-C16:1) | 2-Acyl-sn-glycero-3-phosphoethanolamine (n-C16:1) + H2O → Hexadecenoate (n-C16:1) + H+ + sn-Glycero-3-phosphoethanolamine | cytosol | - | SDY_3918 | -
Lysophospholipase L2 (2-acylglycerophosphoethanolamine, n-C18:0) | H2O + 2-Acyl-sn-glycero-3-phosphoethanolamine (n-C18:0) → octadecanoate (n-C18:0) + H+ + sn-Glycero-3-phosphoethanolamine | cytosol | 3.1.1.5 | SDY_3918 | -
Lysophospholipase L2 (2-acylglycerophosphoethanolamine, n-C18:1) | 2-Acyl-sn-glycero-3-phosphoethanolamine (n-C18:1) + H2O → octadecenoate (n-C18:1) + H+ + sn-Glycero-3-phosphoethanolamine | cytosol | - | SDY_3918 | -
Lysophospholipase L2 (2-acylglycerophosphoglycerol, n-C12:0) | 2-Acyl-sn-glycero-3-phosphoglycerol (n-C12:0) + H2O → H+ + Glycerophosphoglycerol + Dodecanoate (n-C12:0) | cytosol | - | SDY_3918 | -
Lysophospholipase L2 (2-acylglycerophosphoglycerol, n-C14:0) | 2-Acyl-sn-glycero-3-phosphoglycerol (n-C14:0) + H2O → H+ + tetradecanoate (n-C14:0) + Glycerophosphoglycerol | cytosol | - | SDY_3918 | -
Lysophospholipase L2 (2-acylglycerophosphoglycerol, n-C14:1) | H2O + 2-Acyl-sn-glycero-3-phosphoglycerol (n-C14:1) → H+ + Glycerophosphoglycerol + tetradecenoate (n-C14:1) | cytosol | - | SDY_3918 | -
Lysophospholipase L2 (2-acylglycerophosphoglycerol, n-C16:0) | 2-Acyl-sn-glycero-3-phosphoglycerol (n-C16:0) + H2O → H+ + Hexadecanoate (n-C16:0) + Glycerophosphoglycerol | cytosol | - | SDY_3918 | -
Lysophospholipase L2 (2-acylglycerophosphoglycerol, n-C16:1) | 2-Acyl-sn-glycero-3-phosphoglycerol (n-C16:1) + H2O → Hexadecenoate (n-C16:1) + H+ + Glycerophosphoglycerol | cytosol | - | SDY_3918 | -
Lysophospholipase L2 (2-acylglycerophosphoglycerol, n-C18:0) | 2-Acyl-sn-glycero-3-phosphoglycerol (n-C18:0) + H2O → octadecanoate (n-C18:0) + H+ + Glycerophosphoglycerol | cytosol | - | SDY_3918 | -
Lysophospholipase L2 (2-acylglycerophosphoglycerol, n-C18:1) | 2-Acyl-sn-glycero-3-phosphoglycerol (n-C18:1) + H2O → octadecenoate (n-C18:1) + H+ + Glycerophosphoglycerol | cytosol | - | SDY_3918 | -
phosphatidylglycerol phosphate phosphatase (periplasm, n-C14:0) | H2O + Phosphatidylglycerophosphate (didodecanoyl, n-C12:0) → Phosphate + Phosphatidylglycerol (didodecanoyl, n-C12:0) | periplasm | 3.1.3.27 | SDY_0316 or SDY_1354 | -
cardiolipin synthase (periplasmic, n-C12:0) | 2 Phosphatidylglycerol (didodecanoyl, n-C12:0) ⇌ cardiolipin (tetradodecanoyl, n-C12:0) + Glycerol | periplasm | - | SDY_0814 or SDY_1307 | -
cardiolipin hydrolase (periplasm, n-C12:0) | cardiolipin (tetradodecanoyl, n-C12:0) + H2O → 1,2-didodecanoyl-sn-glycerol 3-phosphate + H+ + Phosphatidylglycerol (didodecanoyl, n-C12:0) | periplasm | - | - | -
Phosphatidate phosphatase (periplasmic, n-C12:0) | 1,2-didodecanoyl-sn-glycerol 3-phosphate + H2O → Phosphate + 1,2-Diacyl-sn-glycerol (didodecanoyl, n-C12:0) | periplasm | - | SDY_1354 | -
Phospholipase A1 (phosphatidate, n-C12:0) (periplasm) | H2O + 1,2-didodecanoyl-sn-glycerol 3-phosphate → Dodecanoate (n-C12:0) + 2-dodecanoyl-sn-glycerol 3-phosphate | periplasm | 3.1.1.32 | SDY_3922 | -
Phospholipase A2 (phosphatidate, n-C12:0) (periplasm) | H2O + 1,2-didodecanoyl-sn-glycerol 3-phosphate → Dodecanoate (n-C12:0) + H+ + 1-dodecanoyl-sn-glycerol 3-phosphate | periplasm | 3.1.1.4 | SDY_3922 | -
Lysophospholipase L1 (2-acylglycerophosphotidate, n-C12:0) (periplasm) | H2O + 1-dodecanoyl-sn-glycerol 3-phosphate → Glycerol 3-phosphate + Dodecanoate (n-C12:0) + H+ | periplasm | 3.1.1.5 | SDY_0404 | -
Phospholipase A1 (phosphatidylglycerol, n-C12:0) (periplasm) | H2O + Phosphatidylglycerol (didodecanoyl, n-C12:0) → Dodecanoate (n-C12:0) + H+ + 2-Acyl-sn-glycero-3-phosphoglycerol (n-C12:0) | periplasm | - | SDY_3922 | -
Phospholipase A2 (phosphatidylglycerol, n-C12:0) (periplasm) | H2O + Phosphatidylglycerol (didodecanoyl, n-C12:0) → 1-Acyl-sn-glycero-3-phosphoglycerol (n-C12:0) + Dodecanoate (n-C12:0) + H+ | periplasm | - | SDY_3922 | -
Lysophospholipase L1 (2-acylglycerophosphoglycerol, n-C12:0) (periplasm) | 1-Acyl-sn-glycero-3-phosphoglycerol (n-C12:0) + H2O → Glycerophosphoglycerol + Dodecanoate (n-C12:0) + H+ | periplasm | - | SDY_0404 | -
Glycerophosphodiester phosphodiesterase (Glycerophosphoglycerol) | H2O + Glycerophosphoglycerol → Glycerol 3-phosphate + Glycerol + H+ | periplasm | 3.1.4.46 | SDY_2434 | -
cardiolipin synthase (periplasmic, n-C14:0) | 2 Phosphatidylglycerol (ditetradecanoyl, n-C14:0) ⇌ cardiolipin (tetratetradecanoyl, n-C14:0) + Glycerol | periplasm | - | SDY_1307 or SDY_0814 | -
cardiolipin hydrolase (periplasm, n-C14:0) | cardiolipin (tetratetradecanoyl, n-C14:0) + H2O → Phosphatidylglycerol (ditetradecanoyl, n-C14:0) + 1,2-ditetradecanoyl-sn-glycerol 3-phosphate + H+ | periplasm | - | - | -
Phosphatidate phosphatase (periplasmic, n-C14:0) | H2O + 1,2-ditetradecanoyl-sn-glycerol 3-phosphate → 1,2-Diacyl-sn-glycerol (ditetradecanoyl, n-C14:0) + Phosphate | periplasm | - | SDY_1354 | -
Phospholipase A1 (phosphatidate, n-C14:0) (periplasm) | H2O + 1,2-ditetradecanoyl-sn-glycerol 3-phosphate → 2-tetradecanoyl-sn-glycerol 3-phosphate + tetradecanoate (n-C14:0) | periplasm | 3.1.1.32 | SDY_3922 | -
Phospholipase A2 (phosphatidate, n-C14:0) (periplasm) | H2O + 1,2-ditetradecanoyl-sn-glycerol 3-phosphate → H+ + tetradecanoate (n-C14:0) + 1-tetradecanoyl-sn-glycerol 3-phosphate | periplasm | 3.1.1.4 | SDY_3922 | -
Lysophospholipase L1 (2-acylglycerophosphotidate, n-C14:0) (periplasm) | H2O + 1-tetradecanoyl-sn-glycerol 3-phosphate → Glycerol 3-phosphate + H+ + tetradecanoate (n-C14:0) | periplasm | 3.1.1.5 | SDY_0404 | -
Phospholipase A1 (phosphatidylglycerol, n-C14:0) (periplasm) | Phosphatidylglycerol (ditetradecanoyl, n-C14:0) + H2O → 2-Acyl-sn-glycero-3-phosphoglycerol (n-C14:0) + H+ + tetradecanoate (n-C14:0) | periplasm | - | SDY_3922 | -
Phospholipase A2 (phosphatidylglycerol, n-C14:0) (periplasm) | Phosphatidylglycerol (ditetradecanoyl, n-C14:0) + H2O → 1-Acyl-sn-glycero-3-phosphoglycerol (n-C14:0) + H+ + tetradecanoate (n-C14:0) | periplasm | - | SDY_3922 | -
Lysophospholipase L1 (2-acylglycerophosphoglycerol, n-C14:0) (periplasm) | H2O + 1-Acyl-sn-glycero-3-phosphoglycerol (n-C14:0) → Glycerophosphoglycerol + H+ + tetradecanoate (n-C14:0) | periplasm | - | SDY_0404 | -
cardiolipin synthase (periplasmic, n-C14:1) | 2 Phosphatidylglycerol (ditetradec-7-enoyl, n-C14:1) ⇌ cardiolipin (tetratetradec-7-enoyl, n-C14:1) + Glycerol | periplasm | - | SDY_0814 or SDY_1307 | -
cardiolipin hydrolase (periplasm, n-C14:1) | H2O + cardiolipin (tetratetradec-7-enoyl, n-C14:1) → Phosphatidylglycerol (ditetradec-7-enoyl, n-C14:1) + H+ + 1,2-ditetradec-7-enoyl-sn-glycerol 3-phosphate | periplasm | - | - | -
Phosphatidate phosphatase (periplasmic, n-C14:1) | H2O + 1,2-ditetradec-7-enoyl-sn-glycerol 3-phosphate → 1,2-Diacyl-sn-glycerol (ditetradec-7-enoyl, n-C14:1) + Phosphate | periplasm | - | SDY_1354 | -
Phospholipase A1 (phosphatidate, n-C14:1) (periplasm) | H2O + 1,2-ditetradec-7-enoyl-sn-glycerol 3-phosphate → 2-tetradec-7-enoyl-sn-glycerol 3-phosphate + tetradecenoate (n-C14:1) | periplasm | 3.1.1.32 | SDY_3922 | -
Phospholipase A2 (phosphatidate, n-C14:1) (periplasm) | H2O + 1,2-ditetradec-7-enoyl-sn-glycerol 3-phosphate → 1-tetradec-7-enoyl-sn-glycerol 3-phosphate + H+ + tetradecenoate (n-C14:1) | periplasm | 3.1.1.4 | SDY_3922 | -
Lysophospholipase L1 (2-acylglycerophosphotidate, n-C14:1) (periplasm) | H2O + 1-tetradec-7-enoyl-sn-glycerol 3-phosphate → Glycerol 3-phosphate + H+ + tetradecenoate (n-C14:1) | periplasm | 3.1.1.5 | SDY_0404 | -
Phospholipase A1 (phosphatidylglycerol, n-C14:1) (periplasm) | H2O + Phosphatidylglycerol (ditetradec-7-enoyl, n-C14:1) → 2-Acyl-sn-glycero-3-phosphoglycerol (n-C14:1) + H+ + tetradecenoate (n-C14:1) | periplasm | - | SDY_3922 | -
Phospholipase A2 (phosphatidylglycerol, n-C14:1) (periplasm) | H2O + Phosphatidylglycerol (ditetradec-7-enoyl, n-C14:1) → 1-Acyl-sn-glycero-3-phosphoglycerol (n-C14:1) + H+ + tetradecenoate (n-C14:1) | periplasm | - | SDY_3922 | -
Lysophospholipase L1 (2-acylglycerophosphoglycerol, n-C14:1) (periplasm) | H2O + 1-Acyl-sn-glycero-3-phosphoglycerol (n-C14:1) → Glycerophosphoglycerol + H+ + tetradecenoate (n-C14:1) | periplasm | - | SDY_0404 | -
cardiolipin synthase (periplasmic, n-C16:0) | 2 Phosphatidylglycerol (dihexadecanoyl, n-C16:0) ⇌ Glycerol + cardiolipin (tetrahexadecanoyl, n-C16:0) | periplasm | - | SDY_0814 or SDY_1307 | -
cardiolipin hydrolase (periplasm, n-C16:0) | cardiolipin (tetrahexadecanoyl, n-C16:0) + H2O → Phosphatidylglycerol (dihexadecanoyl, n-C16:0) + H+ + 1,2-dihexadecanoyl-sn-glycerol 3-phosphate | periplasm | - | - | -
Phosphatidate phosphatase (periplasmic, n-C16:0) | H2O + 1,2-dihexadecanoyl-sn-glycerol 3-phosphate → Phosphate + 1,2-Diacyl-sn-glycerol (dihexadecanoyl, n-C16:0) | periplasm | 3.1.3.4 | SDY_1354 | -
Phospholipase A1 (phosphatidate, n-C16:0) (periplasm) | H2O + 1,2-dihexadecanoyl-sn-glycerol 3-phosphate → Hexadecanoate (n-C16:0) + 2-hexadecanoyl-sn-glycerol 3-phosphate | periplasm | 3.1.1.32 | SDY_3922 | -
Phospholipase A2 (phosphatidate, n-C16:0) (periplasm) | H2O + 1,2-dihexadecanoyl-sn-glycerol 3-phosphate → Hexadecanoate (n-C16:0) + 1-hexadecanoyl-sn-glycerol 3-phosphate + H+ | periplasm | 3.1.1.4 | SDY_3922 | -
Lysophospholipase L1 (2-acylglycerophosphotidate, n-C16:0) (periplasm) | H2O + 1-hexadecanoyl-sn-glycerol 3-phosphate → Glycerol 3-phosphate + H+ + Hexadecanoate (n-C16:0) | periplasm | 3.1.1.5 | SDY_0404 | -
Phospholipase A1 (phosphatidylglycerol, n-C16:0) (periplasm) | Phosphatidylglycerol (dihexadecanoyl, n-C16:0) + H2O → Hexadecanoate (n-C16:0) + H+ + 2-Acyl-sn-glycero-3-phosphoglycerol (n-C16:0) | periplasm | - | SDY_3922 | -
Phospholipase A2 (phosphatidylglycerol, n-C16:0) (periplasm) | Phosphatidylglycerol (dihexadecanoyl, n-C16:0) + H2O → Hexadecanoate (n-C16:0) + 1-Acyl-sn-glycero-3-phosphoglycerol (n-C16:0) + H+ | periplasm | - | SDY_3922 | -
Lysophospholipase L1 (2-acylglycerophosphoglycerol, n-C16:0) (periplasm) | H2O + 1-Acyl-sn-glycero-3-phosphoglycerol (n-C16:0) → H+ + Hexadecanoate (n-C16:0) + Glycerophosphoglycerol | periplasm | - | SDY_0404 | -
cardiolipin synthase (periplasmic, n-C16:1) | 2 Phosphatidylglycerol (dihexadec-9-enoyl, n-C16:1) ⇌ Glycerol + cardiolipin (tetrahexadec-9-enoyl, n-C16:1) | periplasm | - | SDY_1307 or SDY_0814 | -
cardiolipin hydrolase (periplasm, n-C16:1) | H2O + cardiolipin (tetrahexadec-9-enoyl, n-C16:1) → 1,2-dihexadec-9-enoyl-sn-glycerol 3-phosphate + H+ + Phosphatidylglycerol (dihexadec-9-enoyl, n-C16:1) | periplasm | - | - | -
Phosphatidate phosphatase (periplasmic, n-C16:1) | H2O + 1,2-dihexadec-9-enoyl-sn-glycerol 3-phosphate → 1,2-Diacyl-sn-glycerol (dihexadec-9-enoyl, n-C16:1) + Phosphate | periplasm | - | SDY_1354 | -
Phospholipase A1 (phosphatidate, n-C16:1) (periplasm) | H2O + 1,2-dihexadec-9-enoyl-sn-glycerol 3-phosphate → 2-hexadec-9-enoyl-sn-glycerol 3-phosphate + Hexadecenoate (n-C16:1) | periplasm | - | SDY_3922 | -
Phospholipase A2 (phosphatidate, n-C16:1) (periplasm) | H2O + 1,2-dihexadec-9-enoyl-sn-glycerol 3-phosphate → 1-hexadec-9-enoyl-sn-glycerol 3-phosphate + Hexadecenoate (n-C16:1) + H+ | periplasm | - | SDY_3922 | -
Lysophospholipase L1 (2-acylglycerophosphotidate, n-C16:1) (periplasm) | H2O + 1-hexadec-9-enoyl-sn-glycerol 3-phosphate → Glycerol 3-phosphate + Hexadecenoate (n-C16:1) + H+ | periplasm | - | SDY_0404 | -
Phospholipase A1 (phosphatidylglycerol, n-C16:1) (periplasm) | H2O + Phosphatidylglycerol (dihexadec-9-enoyl, n-C16:1) → Hexadecenoate (n-C16:1) + H+ + 2-Acyl-sn-glycero-3-phosphoglycerol (n-C16:1) | periplasm | - | SDY_3922 | -
Phospholipase A2 (phosphatidylglycerol, n-C16:1) (periplasm) | H2O + Phosphatidylglycerol (dihexadec-9-enoyl, n-C16:1) → Hexadecenoate (n-C16:1) + H+ + 1-Acyl-sn-glycero-3-phosphoglycerol (n-C16:1) | periplasm | - | SDY_3922 | -
Lysophospholipase L1 (2-acylglycerophosphoglycerol, n-C16:1) (periplasm) | H2O + 1-Acyl-sn-glycero-3-phosphoglycerol (n-C16:1) → H+ + Glycerophosphoglycerol + Hexadecenoate (n-C16:1) | periplasm | - | SDY_0404 | -
cardiolipin synthase (periplasmic, n-C18:0) | 2 Phosphatidylglycerol (dioctadecanoyl, n-C18:0) ⇌ Glycerol + cardiolipin (tetraoctadecanoyl, n-C18:0) | periplasm | - | SDY_0814 or SDY_1307 | -
cardiolipin hydrolase (periplasm, n-C18:0) | H2O + cardiolipin (tetraoctadecanoyl, n-C18:0) → Phosphatidylglycerol (dioctadecanoyl, n-C18:0) + 1,2-dioctadecanoyl-sn-glycerol 3-phosphate + H+ | periplasm | - | - | -
Phosphatidate phosphatase (periplasmic, n-C18:0) | H2O + 1,2-dioctadecanoyl-sn-glycerol 3-phosphate → Phosphate + 1,2-Diacyl-sn-glycerol (dioctadecanoyl, n-C18:0) | periplasm | - | SDY_1354 | -
Phospholipase A1 (phosphatidate, n-C18:0) (periplasm) | H2O + 1,2-dioctadecanoyl-sn-glycerol 3-phosphate → octadecanoate (n-C18:0) + 2-octadecanoyl-sn-glycerol 3-phosphate | periplasm | 3.1.1.32 | SDY_3922 | -
Phospholipase A2 (phosphatidate, n-C18:0) (periplasm) | H2O + 1,2-dioctadecanoyl-sn-glycerol 3-phosphate → octadecanoate (n-C18:0) + H+ + 1-octadecanoyl-sn-glycerol 3-phosphate | periplasm | 3.1.1.4 | SDY_3922 | -
Lysophospholipase L1 (2-acylglycerophosphotidate, n-C18:0) (periplasm) | 1-octadecanoyl-sn-glycerol 3-phosphate + H2O → Glycerol 3-phosphate + octadecanoate (n-C18:0) + H+ | periplasm | 3.1.1.5 | SDY_0404 | -
Phospholipase A1 (phosphatidylglycerol, n-C18:0) (periplasm) | Phosphatidylglycerol (dioctadecanoyl, n-C18:0) + H2O → octadecanoate (n-C18:0) + 2-Acyl-sn-glycero-3-phosphoglycerol (n-C18:0) + H+ | periplasm | - | SDY_3922 | -
Phospholipase A2 (phosphatidylglycerol, n-C18:0) (periplasm) | Phosphatidylglycerol (dioctadecanoyl, n-C18:0) + H2O → octadecanoate (n-C18:0) + 1-Acyl-sn-glycero-3-phosphoglycerol (n-C18:0) + H+ | periplasm | - | SDY_3922 | -
Lysophospholipase L1 (2-acylglycerophosphoglycerol, n-C18:0) (periplasm) | H2O + 1-Acyl-sn-glycero-3-phosphoglycerol (n-C18:0) → octadecanoate (n-C18:0) + Glycerophosphoglycerol + H+ | periplasm | - | SDY_0404 | -
cardiolipin synthase (periplasmic, n-C18:1) | 2 Phosphatidylglycerol (dioctadec-11-enoyl, n-C18:1) ⇌ Glycerol + cardiolipin (tetraoctadec-11-enoyl, n-C18:1) | periplasm | - | SDY_0814 or SDY_1307 | -
cardiolipin hydrolase (periplasm, n-C18:1) | H2O + cardiolipin (tetraoctadec-11-enoyl, n-C18:1) → Phosphatidylglycerol (dioctadec-11-enoyl, n-C18:1) + H+ + 1,2-dioctadec-11-enoyl-sn-glycerol 3-phosphate | periplasm | - | - | -
Phosphatidate phosphatase (periplasmic, n-C18:1) | H2O + 1,2-dioctadec-11-enoyl-sn-glycerol 3-phosphate → Phosphate + 1,2-Diacyl-sn-glycerol (dioctadec-11-enoyl, n-C18:1) | periplasm | - | SDY_1354 | -
Phospholipase A1 (phosphatidate, n-C18:1) (periplasm) | H2O + 1,2-dioctadec-11-enoyl-sn-glycerol 3-phosphate → octadecenoate (n-C18:1) + 2-octadec-11-enoyl-sn-glycerol 3-phosphate | periplasm | - | SDY_3922 | -
Phospholipase A2 (phosphatidate, n-C18:1) (periplasm) | H2O + 1,2-dioctadec-11-enoyl-sn-glycerol 3-phosphate → octadecenoate (n-C18:1) + 1-octadec-11-enoyl-sn-glycerol 3-phosphate + H+ | periplasm | - | SDY_3922 | -
Lysophospholipase L1 (2-acylglycerophosphotidate, n-C18:1) (periplasm) | H2O + 1-octadec-11-enoyl-sn-glycerol 3-phosphate → Glycerol 3-phosphate + H+ + octadecenoate (n-C18:1) | periplasm | - | SDY_0404 | -
Phospholipase A1 (phosphatidylglycerol, n-C18:1) (periplasm) | H2O + Phosphatidylglycerol (dioctadec-11-enoyl, n-C18:1) → octadecenoate (n-C18:1) + H+ + 2-Acyl-sn-glycero-3-phosphoglycerol (n-C18:1) | periplasm | - | SDY_3922 | -
Phospholipase A2 (phosphatidylglycerol, n-C18:1) (periplasm) | H2O + Phosphatidylglycerol (dioctadec-11-enoyl, n-C18:1) → octadecenoate (n-C18:1) + 1-Acyl-sn-glycero-3-phosphoglycerol (n-C18:1) + H+ | periplasm | - | SDY_3922 | -
Lysophospholipase L1 (2-acylglycerophosphoglycerol, n-C18:1) (periplasm) | 1-Acyl-sn-glycero-3-phosphoglycerol (n-C18:1) + H2O → octadecenoate (n-C18:1) + Glycerophosphoglycerol + H+ | periplasm | - | SDY_0404 | -
phosphatidylglycerol phosphate phosphatase (periplasm, n-C14:0) | H2O + Phosphatidylglycerophosphate (ditetradecanoyl, n-C14:0) → Phosphatidylglycerol (ditetradecanoyl, n-C14:0) + Phosphate | periplasm | - | SDY_0316 or SDY_1354 | -
phosphatidylglycerol phosphate phosphatase (periplasm, n-C14:1) | Phosphatidylglycerophosphate (ditetradec-7-enoyl, n-C14:1) + H2O → Phosphatidylglycerol (ditetradec-7-enoyl, n-C14:1) + Phosphate | periplasm | - | SDY_0316 or SDY_1354 | -
phosphatidylglycerol phosphate phosphatase (periplasm, n-C16:0) | Phosphatidylglycerophosphate (dihexadecanoyl, n-C16:0) + H2O → Phosphatidylglycerol (dihexadecanoyl, n-C16:0) + Phosphate | periplasm | 3.1.3.27 | SDY_0316 or SDY_1354 | -
phosphatidylglycerol phosphate phosphatase (periplasm, n-C16:1) | H2O + Phosphatidylglycerophosphate (dihexadec-9-enoyl, n-C16:1) → Phosphate + Phosphatidylglycerol (dihexadec-9-enoyl, n-C16:1) | periplasm | 3.1.3.27 | SDY_0316 or SDY_1354 | -
phosphatidylglycerol phosphate phosphatase (periplasm, n-C18:0) | H2O + Phosphatidylglycerophosphate (dioctadecanoyl, n-C18:0) → Phosphatidylglycerol (dioctadecanoyl, n-C18:0) + Phosphate | periplasm | 3.1.3.27 | SDY_0316 or SDY_1354 | -
phosphatidylglycerol phosphate phosphatase (periplasm, n-C18:1) | Phosphatidylglycerophosphate (dioctadec-11-enoyl, n-C18:1) + H2O → Phosphate + Phosphatidylglycerol (dioctadec-11-enoyl, n-C18:1) | periplasm | 3.1.3.27 | SDY_0316 or SDY_1354 | -
Phospholipase A1 (phosphatidylethanolamine, n-C12:0) (periplasm) | H2O + phosphatidylethanolamine (didodecanoyl, n-C12:0) → 2-Acyl-sn-glycero-3-phosphoethanolamine (n-C12:0) + Dodecanoate (n-C12:0) + H+ | periplasm | - | SDY_3922 | -
Phospholipase A1 (phosphatidylethanolamine, n-C14:0) (periplasm) | H2O + phosphatidylethanolamine (ditetradecanoyl, n-C14:0) → 2-Acyl-sn-glycero-3-phosphoethanolamine (n-C14:0) + H+ + tetradecanoate (n-C14:0) | periplasm | - | SDY_3922 | -
Phospholipase A1 (phosphatidylethanolamine, n-C14:1) (periplasm) | phosphatidylethanolamine (ditetradec-7-enoyl, n-C14:1) + H2O → H+ + tetradecenoate (n-C14:1) + 2-Acyl-sn-glycero-3-phosphoethanolamine (n-C14:1) | periplasm | - | SDY_3922 | -
Phospholipase A1 (phosphatidylethanolamine, n-C16:0) (periplasm) | H2O + phosphatidylethanolamine (dihexadecanoyl, n-C16:0) → Hexadecanoate (n-C16:0) + 2-Acyl-sn-glycero-3-phosphoethanolamine (n-C16:0) + H+ | periplasm | 3.1.1.32 | SDY_3922 | -
Phospholipase A1 (phosphatidylethanolamine, n-C16:1) (periplasm) | phosphatidylethanolamine (dihexadec-9enoyl, n-C16:1) + H2O → 2-Acyl-sn-glycero-3-phosphoethanolamine (n-C16:1) + Hexadecenoate (n-C16:1) + H+ | periplasm | - | SDY_3922 | -
Phospholipase A1 (phosphatidylethanolamine, n-C18:0) (periplasm) | H2O + phosphatidylethanolamine (dioctadecanoyl, n-C18:0) → octadecanoate (n-C18:0) + 2-Acyl-sn-glycero-3-phosphoethanolamine (n-C18:0) + H+ | periplasm | 3.1.1.32 | SDY_3922 | -
Phospholipase A1 (phosphatidylethanolamine, n-C18:1) (periplasm) | H2O + phosphatidylethanolamine (dioctadec-11-enoyl, n-C18:1) → octadecenoate (n-C18:1) + 2-Acyl-sn-glycero-3-phosphoethanolamine (n-C18:1) + H+ | periplasm | - | SDY_3922 | -
Phospholipase A2 (phosphatidylethanolamine, n-C12:0) (periplasm) | H2O + phosphatidylethanolamine (didodecanoyl, n-C12:0) → 1-Acyl-sn-glycero-3-phosphoethanolamine (n-C12:0) + Dodecanoate (n-C12:0) + H+ | periplasm | - | SDY_3922 | -
Lysophospholipase L1 (2-acylglycerophosphoethanolamine, n-C12:0) (periplasm) | 1-Acyl-sn-glycero-3-phosphoethanolamine (n-C12:0) + H2O → sn-Glycero-3-phosphoethanolamine + Dodecanoate (n-C12:0) + H+ | periplasm | - | SDY_0404 | -
Glycerophosphodiester phosphodiesterase (Glycerophosphoethanolamine) | H2O + sn-Glycero-3-phosphoethanolamine → Glycerol 3-phosphate + Ethanolamine + H+ | periplasm | 3.1.4.2, 3.1.4.46 | SDY_2434 | -
Phospholipase A2 (phosphatidylethanolamine, n-C14:0) (periplasm) | H2O + phosphatidylethanolamine (ditetradecanoyl, n-C14:0) → 1-Acyl-sn-glycero-3-phosphoethanolamine (n-C14:0) + H+ + tetradecanoate (n-C14:0) | periplasm | - | SDY_3922 | -
Lysophospholipase L1 (2-acylglycerophosphoethanolamine, n-C14:0) (periplasm) | H2O + 1-Acyl-sn-glycero-3-phosphoethanolamine (n-C14:0) → sn-Glycero-3-phosphoethanolamine + H+ + tetradecanoate (n-C14:0) | periplasm | - | SDY_0404 | -
Phospholipase A2 (phosphatidylethanolamine, n-C14:1) (periplasm) | phosphatidylethanolamine (ditetradec-7-enoyl, n-C14:1) + H2O → 1-Acyl-sn-glycero-3-phosphoethanolamine (n-C14:1) + H+ + tetradecenoate (n-C14:1) | periplasm | - | SDY_3922 | -
Lysophospholipase L1 (2-acylglycerophosphoethanolamine, n-C14:1) (periplasm) | H2O + 1-Acyl-sn-glycero-3-phosphoethanolamine (n-C14:1) → sn-Glycero-3-phosphoethanolamine + H+ + tetradecenoate (n-C14:1) | periplasm | - | SDY_0404 | -
Phospholipase A2 (phosphatidylethanolamine, n-C16:0) (periplasm) | H2O + phosphatidylethanolamine (dihexadecanoyl, n-C16:0) → 1-Acyl-sn-glycero-3-phosphoethanolamine (n-C16:0) + Hexadecanoate (n-C16:0) + H+ | periplasm | - | SDY_3922 | -
Lysophospholipase L1 (2-acylglycerophosphoethanolamine, n-C16:0) (periplasm) | 1-Acyl-sn-glycero-3-phosphoethanolamine (n-C16:0) + H2O → Hexadecanoate (n-C16:0) + sn-Glycero-3-phosphoethanolamine + H+ | periplasm | - | SDY_0404 | -
Phospholipase A2 (phosphatidylethanolamine, n-C16:1) (periplasm) | phosphatidylethanolamine (dihexadec-9enoyl, n-C16:1) + H2O → 1-Acyl-sn-glycero-3-phosphoethanolamine (n-C16:1) + Hexadecenoate (n-C16:1) + H+ | periplasm | - | SDY_3922 | -
Lysophospholipase L1 (2-acylglycerophosphoethanolamine, n-C16:1) (periplasm) | H2O + 1-Acyl-sn-glycero-3-phosphoethanolamine (n-C16:1) → sn-Glycero-3-phosphoethanolamine + Hexadecenoate (n-C16:1) + H+ | periplasm | - | SDY_0404 | -
Phospholipase A2 (phosphatidylethanolamine, n-C18:0) (periplasm) | H2O + phosphatidylethanolamine (dioctadecanoyl, n-C18:0) → octadecanoate (n-C18:0) + 1-Acyl-sn-glycero-3-phosphoethanolamine (n-C18:0) + H+ | periplasm | - | SDY_3922 | -
Lysophospholipase L1 (2-acylglycerophosphoethanolamine, n-C18:0) (periplasm) | H2O + 1-Acyl-sn-glycero-3-phosphoethanolamine (n-C18:0) → octadecanoate (n-C18:0) + sn-Glycero-3-phosphoethanolamine + H+ | periplasm | - | SDY_0404 | -
Phospholipase A2 (phosphatidylethanolamine, n-C18:1) (periplasm) | H2O + phosphatidylethanolamine (dioctadec-11-enoyl, n-C18:1) → octadecenoate (n-C18:1) + 1-Acyl-sn-glycero-3-phosphoethanolamine (n-C18:1) + H+ | periplasm | - | SDY_3922 | -
Lysophospholipase L1 (2-acylglycerophosphoethanolamine, n-C18:1) (periplasm) | 1-Acyl-sn-glycero-3-phosphoethanolamine (n-C18:1) + H2O → octadecenoate (n-C18:1) + sn-Glycero-3-phosphoethanolamine + H+ | periplasm | - | SDY_0404 | -

Subsystem: Glycerophospholipid Metabolism